De Novo Triacylglycerol Biosynthesis TG(a-25:0/i-13:0/i-17:0) (SMP0039309, PW040213)

Organism: Homo sapiens
Category: Metabolite Pathway / Metabolic

Summary
A triglyceride (TG, triacylglycerol, TAG, or triacylglyceride) is an ester derived from glycerol and three fatty acids. Triglycerides are the main constituents of body fat in humans and other animals, as well as vegetable fat. They are also present in the blood to enable the bidirectional transference of adipose fat and blood glucose from the liver, and are a major component of human skin oils. (Wikipedia) De novo biosynthesis of triglycerides is also known as the phosphatidic acid pathway, and it is mainly associated with the liver and adipose tissue. All membrane-localized enzymes are coloured dark green in the image. First, dihydroxyacetone phosphate (or glycerone phosphate) from glycolysis is used by the cytosolic enzyme glycerol-3-phosphate dehydrogenase [NAD(+)] to synthesize sn-glycerol 3-phosphate. Second, the mitochondrial outer membrane enzyme glycerol-3-phosphate acyltransferase esterifies an acyl-group to the sn-1 position of sn-glycerol 3-phosphate to form 1-acyl-sn-glycerol 3-phosphate (lysophosphatidic acid or LPA). The next three steps are localized to the endoplasmic reticulum membrane. The enzyme 1-acyl-sn-glycerol-3-phosphate acyltransferase converts LPA into phosphatidic acid (1,2-diacyl-sn-glycerol 3-phosphate) by esterifying an acyl-group to the sn-2 position of the glycerol backbone. Next, magnesium-dependent phosphatidate phosphatase catalyzes the conversion of phosphatidic acid into diacylglycerol. Last, the enzyme diacylglycerol O-acyltransferase synthesizes triacylglycerol from diacylglycerol and a fatty acyl-CoA.

Reactions and transport
1. NADH + Dihydroxyacetone phosphate + Hydrogen Ion => NAD + Glycerol 3-phosphate; catalyst: Glycerol-3-phosphate dehydrogenase [NAD(+)], cytoplasmic (GPD1)
2. Anteisopentacosanoyl-CoA + Glycerol 3-phosphate => Coenzyme A + LPA(a-25:0/0:0); catalyst: Glycerol-3-phosphate acyltransferase 1, mitochondrial (GPAM)
3. LPA(a-25:0/0:0) + Isotridecanoyl-CoA => Coenzyme A + PA(a-25:0/i-13:0); catalyst: 1-acyl-sn-glycerol-3-phosphate acyltransferase alpha (AGPAT1)
4. Water + PA(a-25:0/i-13:0) => DG(a-25:0/i-13:0/0:0) + Phosphate; catalyst: Phosphatidate phosphatase LPIN1 (LPIN1)
5. DG(a-25:0/i-13:0/0:0) + Isoheptadecanoyl-CoA => Coenzyme A + TG(a-25:0/i-13:0/i-17:0); catalyst: Diacylglycerol O-acyltransferase 1 (DGAT1)

Linked pathways
Glycolysis via Dihydroxyacetone phosphate

Proteins
Glycerol-3-phosphate acyltransferase 1, mitochondrial (GPAM, Q9HCL2); Glycerol-3-phosphate dehydrogenase [NAD(+)], cytoplasmic (GPD1, P21695); 1-acyl-sn-glycerol-3-phosphate acyltransferase alpha (AGPAT1, Q99943); Diacylglycerol O-acyltransferase 1 (DGAT1, O75907); Phosphatidate phosphatase LPIN1 (LPIN1, Q14693)

Metabolites
Anteisopentacosanoyl-CoA; Coenzyme A; DG(a-25:0/i-13:0/0:0); Dihydroxyacetone phosphate; Glycerol 3-phosphate; Hydrogen Ion; Isoheptadecanoyl-CoA; Isotridecanoyl-CoA; LPA(a-25:0/0:0); NAD; NADH; PA(a-25:0/i-13:0); Phosphate; TG(a-25:0/i-13:0/i-17:0); Water

References
PMID 18238778, PMID 21873652, PMID 16214399, PMID 8944226, PMID 24549054, PMID 7772607, PMID 14702039, PMID 17974005